One subsystem of BF_RA (itsamit/BovineGut), a genome-scale metabolic model of an organism or community that the file does not name: 28 reactions and 51 genes.
The model file names no subsystems; reactions are grouped by the subsystem or pathway that their identifiers have in BiGG, VMH, KEGG or MetaCyc, so a group may be only a fragment of its pathway.

- Glucose-1-phosphate + ATP ⇌ ADPglucose + PPi in the c0ra. ATP alpha D glucose 1 phosphate adenylyltransferase (EC 2.7.7.27), encoded by (fig|6666666.1104744.peg.270) and (fig|6666666.1104744.peg.269).
- Celloheptaose + H2O ⇌ Cellohexaose + D-Glucose in the c0ra. 1,4-beta-D-Glucan glucohydrolase (EC 3.2.1.74), encoded by fig|6666666.1104744.peg.2812 or fig|6666666.1104744.peg.1493 or fig|6666666.1104744.peg.939.
- Maltose + Maltotetraose ⇌ Maltopentaose + D-Glucose in the c0ra. Amylomaltase (maltotetraose) (EC 2.4.1.25, 2.4.1.8, 3.2.1.20), encoded by fig|6666666.1104744.peg.310.
- Cellotriose + H2O ⇌ CELB + D-Glucose in the c0ra. cellotriose glucohydrolase (EC 3.2.1.74), encoded by fig|6666666.1104744.peg.1493 or fig|6666666.1104744.peg.939 or fig|6666666.1104744.peg.2812.
- Cellopentaose + H2O ⇌ Cellotetraose + D-Glucose in the c0ra. 1,4-beta-D-Glucan glucohydrolase (EC 3.2.1.74), encoded by fig|6666666.1104744.peg.2812 or fig|6666666.1104744.peg.939 or fig|6666666.1104744.peg.1493.
- Maltose + Maltopentaose ⇌ Maltohexaose + D-Glucose in the c0ra. Amylomaltase (maltopentaose) (EC 2.4.1.25, 2.4.1.8, 3.2.1.20), encoded by fig|6666666.1104744.peg.310.
- Maltose + Amylotriose ⇌ D-Glucose + Maltotetraose in the c0ra. Amylomaltase (maltotriose) (EC 2.4.1.25, 2.4.1.8, 3.2.1.20), encoded by fig|6666666.1104744.peg.310.
- H2O + Cellotetraose ⇌ D-Glucose + Cellotriose in the c0ra. 1,4-beta-D-Glucan glucohydrolase (EC 3.2.1.74), encoded by fig|6666666.1104744.peg.2812 or fig|6666666.1104744.peg.939 or fig|6666666.1104744.peg.1493.
- Starch + H2O ⇌ Amylose + D-Glucose in the c0ra. Dextrin 6-alpha-D-glucanohydrolase (EC 3.2.1.33), encoded by fig|6666666.1104744.peg.3077 or fig|6666666.1104744.peg.2866.
- H2O + Cellohexaose ⇌ D-Glucose + Cellopentaose in the c0ra. 1,4-beta-D-Glucan glucohydrolase (EC 3.2.1.74), encoded by fig|6666666.1104744.peg.1493 or fig|6666666.1104744.peg.939 or fig|6666666.1104744.peg.2812.
- H2O + CELB → 2 beta-D-Glucose in the c0ra. cellobiose glucohydrolase (EC 3.2.1.21), encoded by fig|6666666.1104744.peg.3054 or fig|6666666.1104744.peg.1956 or fig|6666666.1104744.peg.3147.
- H2O + CELB → 2 D-Glucose in the c0ra. cellobiose glucohydrolase (EC 3.2.1.21, 3.2.1.74), encoded by fig|6666666.1104744.peg.3147 or fig|6666666.1104744.peg.1956 or fig|6666666.1104744.peg.3054 or fig|6666666.1104744.peg.1493 or fig|6666666.1104744.peg.939 or fig|6666666.1104744.peg.2812.
- H+ + Glucose-1-phosphate + 1,3-Bisphospho-D-glycerate ⇌ 3-Phosphoglycerate + alpha-D-glucose-1,6-biphosphate in the c0ra. 3 phospho D glyceroyl phosphate alpha D glucose 1 phosphate 6 phosphotransferase (EC 2.7.1.106), encoded by fig|6666666.1104744.peg.2678 or fig|6666666.1104744.peg.460 or fig|6666666.1104744.peg.1779.
- H2O + 6-Phosphosucrose ⇌ D-glucose-6-phosphate + D-Fructose in the c0ra. Sucrose 6-phosphate fructohydrolase (EC 3.2.1.26), encoded by fig|6666666.1104744.peg.703.
- Maltose + H2O → 2 D-Glucose in the c0bf. maltose glucohydrolase (EC 3.2.1.20), encoded by fig|6666666.1032887.peg.1682 or fig|6666666.1032887.peg.2150 or fig|6666666.1032887.peg.1813.
- Maltotetraose + Maltose ⇌ Maltopentaose + D-Glucose in the c0bf. Amylomaltase (maltotetraose) (EC 2.4.1.25, 2.4.1.8, 3.2.1.20), encoded by fig|6666666.1032887.peg.3959 or fig|6666666.1032887.peg.3877.
- D-Glucoside + H2O ⇌ ROH + D-Glucose in the c0bf. D-Glucoside glucohydrolase (EC 3.2.1.21), encoded by fig|6666666.1032887.peg.3240.
- Maltose + Maltopentaose ⇌ Maltohexaose + D-Glucose in the c0bf. Amylomaltase (maltopentaose) (EC 2.4.1.25, 2.4.1.8, 3.2.1.20), encoded by fig|6666666.1032887.peg.3877 or fig|6666666.1032887.peg.3959.
- Maltose + Amylotriose ⇌ D-Glucose + Maltotetraose in the c0bf. Amylomaltase (maltotriose) (EC 2.4.1.25, 2.4.1.8, 3.2.1.20), encoded by fig|6666666.1032887.peg.3959 or fig|6666666.1032887.peg.3877.
- Starch + H2O ⇌ Amylose + D-Glucose in the c0bf. Dextrin 6-alpha-D-glucanohydrolase (EC 3.2.1.33), encoded by fig|6666666.1032887.peg.771 or fig|6666666.1032887.peg.3731 or fig|6666666.1032887.peg.3719 or fig|6666666.1032887.peg.3880 or fig|6666666.1032887.peg.770.
- Maltose ⇌ TRHL in the c0bf. Maltose alpha-D-glucosylmutase (EC 5.4.99.16), encoded by fig|6666666.1032887.peg.3033.
- CELB + H2O → 2 beta-D-Glucose in the c0bf. cellobiose glucohydrolase (EC 3.2.1.21), encoded by fig|6666666.1032887.peg.1048 or fig|6666666.1032887.peg.3613 or fig|6666666.1032887.peg.2885 or fig|6666666.1032887.peg.1974 or fig|6666666.1032887.peg.675 or fig|6666666.1032887.peg.2996 or fig|6666666.1032887.peg.747 or fig|6666666.1032887.peg.798 or fig|6666666.1032887.peg.3611 or fig|6666666.1032887.peg.3612 or fig|6666666.1032887.peg.673 or fig|6666666.1032887.peg.3264 or fig|6666666.1032887.peg.674 or fig|6666666.1032887.peg.3240.
- beta-D-Glucose 1-phosphate ⇌ beta-D-Glucose 6-phosphate in the c0bf. beta-D-Glucose 1-phosphate 1,6-phosphomutase (EC 5.4.2.6), encoded by fig|6666666.1032887.peg.650 or fig|6666666.1032887.peg.650.
- H2O + CELB → 2 D-Glucose in the c0bf. cellobiose glucohydrolase (EC 3.2.1.21, 3.2.1.74), encoded by fig|6666666.1032887.peg.1048 or fig|6666666.1032887.peg.2885 or fig|6666666.1032887.peg.3613 or fig|6666666.1032887.peg.1974 or fig|6666666.1032887.peg.675 or fig|6666666.1032887.peg.2996 or fig|6666666.1032887.peg.798 or fig|6666666.1032887.peg.747 or fig|6666666.1032887.peg.3612 or fig|6666666.1032887.peg.3611 or fig|6666666.1032887.peg.673 or fig|6666666.1032887.peg.3264 or fig|6666666.1032887.peg.674 or fig|6666666.1032887.peg.3240.
- Phosphate + Sucrose ⇌ D-Fructose + Glucose-1-phosphate in the c0bf. sucrose phosphate alpha D glucosyltransferase (EC 2.4.1.7), encoded by fig|6666666.1032887.peg.1906.
- Glucose-1-phosphate + ATP ⇌ ADPglucose + PPi in the c0bf. ATP alpha D glucose 1 phosphate adenylyltransferase (EC 2.7.7.27), encoded by (fig|6666666.1032887.peg.61) and (fig|6666666.1032887.peg.1408 or fig|6666666.1032887.peg.62 or fig|6666666.1032887.peg.1407).
- H+ + Glucose-1-phosphate + 1,3-Bisphospho-D-glycerate ⇌ 3-Phosphoglycerate + alpha-D-glucose-1,6-biphosphate in the c0bf. 3 phospho D glyceroyl phosphate alpha D glucose 1 phosphate 6 phosphotransferase (EC 2.7.1.106), encoded by fig|6666666.1032887.peg.1574 or fig|6666666.1032887.peg.3004 or fig|6666666.1032887.peg.3911.
- CTP + Glucose-1-phosphate ⇌ CDP-glucose + PPi in the c0bf. CTP alpha D glucose 1 phosphate cytidylyltransferase (EC 2.7.7.33), encoded by fig|6666666.1032887.peg.1853 or fig|6666666.1032887.peg.2915.

Genes: fig|6666666.1104744.peg.310, fig|6666666.1104744.peg.270, fig|6666666.1104744.peg.269, fig|6666666.1104744.peg.1493, fig|6666666.1104744.peg.939, fig|6666666.1104744.peg.2812, fig|6666666.1104744.peg.3054, fig|6666666.1104744.peg.1956, fig|6666666.1104744.peg.3147, fig|6666666.1104744.peg.2678, fig|6666666.1104744.peg.460, fig|6666666.1104744.peg.1779, fig|6666666.1104744.peg.703, fig|6666666.1104744.peg.3077, fig|6666666.1104744.peg.2866, fig|6666666.1032887.peg.1682, fig|6666666.1032887.peg.2150, fig|6666666.1032887.peg.1813, fig|6666666.1032887.peg.3959, fig|6666666.1032887.peg.3877, fig|6666666.1032887.peg.3033, fig|6666666.1032887.peg.61, fig|6666666.1032887.peg.1408, fig|6666666.1032887.peg.62, fig|6666666.1032887.peg.1407, fig|6666666.1032887.peg.3240, fig|6666666.1032887.peg.1048, fig|6666666.1032887.peg.3613, fig|6666666.1032887.peg.2885, fig|6666666.1032887.peg.1974, fig|6666666.1032887.peg.675, fig|6666666.1032887.peg.2996, fig|6666666.1032887.peg.747, fig|6666666.1032887.peg.798, fig|6666666.1032887.peg.3611, fig|6666666.1032887.peg.3612, fig|6666666.1032887.peg.673, fig|6666666.1032887.peg.3264, fig|6666666.1032887.peg.674, fig|6666666.1032887.peg.1574, fig|6666666.1032887.peg.3004, fig|6666666.1032887.peg.3911, fig|6666666.1032887.peg.650, fig|6666666.1032887.peg.1853, fig|6666666.1032887.peg.2915, fig|6666666.1032887.peg.771, fig|6666666.1032887.peg.3731, fig|6666666.1032887.peg.3719, fig|6666666.1032887.peg.3880, fig|6666666.1032887.peg.770, fig|6666666.1032887.peg.1906

Subsystem: Starch and sucrose metabolism